Reactions with no subsystem in Lactobacillus sp. UMNPBX17 (part 2 of 2)
Subsystem of Lactobacillus sp. UMNPBX17 (Tjmoutinho/Lactobacillus), a genome-scale metabolic model of Lactobacillus sp. UMNPBX17. It holds 270 reactions and 185 genes.

128. methionyl aminopeptidase
   H2O + gly-glu-L <=> L-Glutamate + Glycine  (cytosol)
   Genes: 2042030_._3_._peg_._936 or 2042030_._3_._peg_._1473

129. 10-Formyltetrahydrofolate:L-glutamate ligase (ADP-forming), EC 6.3.2.12, 6.3.2.17
   ATP + L-Glutamate + 10-Formyltetrahydrofolate => ADP + Phosphate + H+ + 10-Formyl-THF-L-glutamate  (cytosol)
   Genes: 2042030_._3_._peg_._107 and 2042030_._3_._peg_._107

130. methionyl aminopeptidase
   H2O + ala-L-glu-L <=> L-Glutamate + L-Alanine  (cytosol)
   Genes: 2042030_._3_._peg_._936 or 2042030_._3_._peg_._1473

131. 4-Hydroxy-L-glutamate:2-oxoglutarate aminotransferase, EC 2.6.1.23
   2-Oxoglutarate + 4-Hydroxy-L-glutamate <=> L-Glutamate + 4-Hydroxy-2-oxoglutarate  (cytosol)
   Genes: 2042030_._3_._peg_._737

132. ATP:L-glutamate 1-phosphotransferase, EC 2.7.2.13
   ATP + L-Glutamate + H+ <=> ADP + L-Glutamyl 1-phosphate  (cytosol)
   Genes: 2042030_._3_._peg_._550

133. methionyl aminopeptidase
   H2O + ala-L-Thr-L <=> L-Alanine + L-Threonine  (cytosol)
   Genes: 2042030_._3_._peg_._936 or 2042030_._3_._peg_._1473

134. aminopeptidase, EC 3.4.13.18
   H2O + Ala-Gln <=> L-Alanine + L-Glutamine  (cytosol)
   Genes: 2042030_._3_._peg_._936 or 2042030_._3_._peg_._1473

135. aminopeptidase, EC 3.4.13.18
   H2O + ala-L-asp-L <=> L-Alanine + L-Aspartate  (cytosol)
   Genes: 2042030_._3_._peg_._936 or 2042030_._3_._peg_._1473

136. aminopeptidase, EC 3.4.13.18
   H2O + Ala-His <=> L-Alanine + L-Histidine  (cytosol)
   Genes: 2042030_._3_._peg_._936 or 2042030_._3_._peg_._1473

137. methionyl aminopeptidase
   H2O + H+ + met-L-ala-L <=> L-Alanine + L-Methionine  (cytosol)
   Genes: 2042030_._3_._peg_._936 or 2042030_._3_._peg_._1473

138. aminopeptidase, EC 3.4.13.18
   H2O + Gly-Met <=> Glycine + L-Methionine  (cytosol)
   Genes: 2042030_._3_._peg_._936 or 2042030_._3_._peg_._1473

139. Gly-Leu aminopeptidase, EC 3.4.11.2
   H2O + Gly-Leu <=> Glycine + L-Leucine  (cytosol)
   Genes: 2042030_._3_._peg_._936 or 2042030_._3_._peg_._1473

140. Glycodeoxycholate amidohydrolase, EC 3.5.1.24
   H2O + Glycodeoxycholate <=> Glycine + Deoxycholate  (cytosol)
   Genes: 2042030_._3_._peg_._1655

141. methionyl aminopeptidase
   H2O + gly-asn-L <=> Glycine + L-Asparagine  (cytosol)
   Genes: 2042030_._3_._peg_._936 or 2042030_._3_._peg_._1473

142. Taurodeoxycholate amidohydrolase, EC 3.5.1.24
   H2O + Taurodeoxycholate <=> Taurine + Deoxycholate  (cytosol)
   Genes: 2042030_._3_._peg_._1655

143. thiazole phosphate synthesis
   ATP + L-Tyrosine + L-Cysteine + 1-deoxy-D-xylulose5-phosphate => H2O + CO2 + PPi + AMP + L-Alanine + 2 H+ + 4-Methyl-5--2-phosphoethyl-thiazole + 4-Hydroxy-benzylalcohol  (cytosol)
   Genes: 2042030_._3_._peg_._134

144. ATP:D-ribose-5-phosphate 1-phosphotransferase, EC 2.7.1.18
   ATP + H+ + ribose-5-phosphate <=> ADP + Ribose 1,5-bisphosphate  (cytosol)
   Genes: 2042030_._3_._peg_._338

145. isohexadecanoyl-phosphatidate cytidylyltransferase, EC 2.7.7.41
   CTP + 1,2-diisohexadecanoyl-sn-glycerol 3-phosphate <=> PPi + H+ + CDP-1,2-diisohexadecanoylglycerol  (cytosol)
   Genes: 2042030_._3_._peg_._1903

146. rxn03463, EC 2.4.99.8
   CMP-N-acetylneuraminate + GT1a <=> CMP + H+ + GQ1  (cytosol)
   Genes: 2042030_._3_._peg_._1480

147. Acylneuraminyl hydrolase, EC 3.2.1.18
   Neu5Ac + GT1b <=> H2O + GQ1  (cytosol)
   Genes: 2042030_._3_._peg_._1701

148. Lactose galactohydrolase, EC 3.2.1.108, 3.2.1.23
   H2O + LACT <=> D-Glucose + Galactose  (cytosol)
   Genes: 2042030_._3_._peg_._391 or 2042030_._3_._peg_._1072 or 2042030_._3_._peg_._392 or 2042030_._3_._peg_._1072

149. Maltodextrin glucosidase (maltopentaose)
   H2O + Maltopentaose <=> D-Glucose + Maltotetraose  (cytosol)
   Genes: 2042030_._3_._peg_._1063

150. Maltodextrin glucosidase (maltohexaose)
   H2O + Maltohexaose <=> D-Glucose + Maltopentaose  (cytosol)
   Genes: 2042030_._3_._peg_._1063

151. Maltodextrin glucosidase (maltotetraose)
   H2O + Maltotetraose <=> D-Glucose + Amylotriose  (cytosol)
   Genes: 2042030_._3_._peg_._1063

152. D-glucose aldose-ketose-isomerase, EC 5.3.1.5
   D-Glucose <=> D-Fructose  (cytosol)
   Genes: 2042030_._3_._peg_._745

153. ATP:D-fructose 6-phosphotransferase, EC 2.7.1.1, 2.7.1.4
   ATP + D-Fructose <=> ADP + H+ + D-fructose-6-phosphate  (cytosol)
   Genes: 2042030_._3_._peg_._170

154. ITP:D-fructose-6-phosphate 1-phosphotransferase, EC 2.7.1.11
   ITP + D-fructose-6-phosphate <=> H+ + IDP + D-fructose-1,6-bisphosphate  (cytosol)
   Genes: 2042030_._3_._peg_._1973 or 2042030_._3_._peg_._1974

155. UTP:D-fructose-6-phosphate 1-phosphotransferase, EC 2.7.1.11
   UTP + D-fructose-6-phosphate <=> UDP + H+ + D-fructose-1,6-bisphosphate  (cytosol)
   Genes: 2042030_._3_._peg_._1973 or 2042030_._3_._peg_._1974

156. ADP:D-fructose-6-phosphate 1-phosphotransferase, EC 2.7.1.146
   ADP + D-fructose-6-phosphate <=> AMP + 2 H+ + D-fructose-1,6-bisphosphate  (cytosol)
   Genes: 2042030_._3_._peg_._1189

157. CTP:D-fructose-6-phosphate 1-phosphotransferase, EC 2.7.1.11
   CTP + D-fructose-6-phosphate <=> H+ + CDP + D-fructose-1,6-bisphosphate  (cytosol)
   Genes: 2042030_._3_._peg_._1973 or 2042030_._3_._peg_._1974

158. D-mannose-6-phosphate aldose-ketose-isomerase, EC 5.3.1.8
   D-mannose-6-phosphate <=> D-fructose-6-phosphate  (cytosol)
   Genes: 2042030_._3_._peg_._739

159. D-glucose-6-phosphate aldose-ketose-isomerase, EC 5.3.1.9
   D-glucose-6-phosphate <=> D-fructose-6-phosphate  (cytosol)
   Genes: 2042030_._3_._peg_._745

160. Maltodextrin glucosidase (maltoheptaose)
   H2O + Maltoheptaose <=> D-Glucose + Maltohexaose  (cytosol)
   Genes: 2042030_._3_._peg_._1063

161. beta-glucosidase (methyl-alpha-D-glucoside), EC 3.2.1.21
   H2O + alpha-Methyl-D-glucoside <=> D-Glucose + Methanol  (cytosol)
   Genes: 2042030_._3_._peg_._1701

162. beta-glucosidase, EC 3.2.1.21
   H2O + beta-Methylglucoside <=> D-Glucose + Methanol  (cytosol)
   Genes: 2042030_._3_._peg_._1701

163. Gal-beta1->3GalNAc-beta1->4Gal-beta1->4Glc-beta1->1'Cer galactohydrolase, EC 3.2.1.23
   H2O + GA1 <=> Galactose + GA2  (cytosol)
   Genes: 2042030_._3_._peg_._1072

164. rxn06752, EC 3.2.1.18
   H2O + GM2 <=> Neu5Ac + GA2  (cytosol)
   Genes: 2042030_._3_._peg_._1701

165. rxn06394, EC 3.2.1.18
   Neu5Ac + LacCer <=> H2O + GM3  (cytosol)
   Genes: 2042030_._3_._peg_._1701

166. rxn03467, EC 3.2.1.18
   H2O + GT1b <=> Neu5Ac + GD1b  (cytosol)
   Genes: 2042030_._3_._peg_._1701

167. rxn06760, EC 3.2.1.18
   Neu5Ac + GM1 <=> H2O + GD1a  (cytosol)
   Genes: 2042030_._3_._peg_._1701

168. rxn03185, EC 2.4.99.8
   CMP-N-acetylneuraminate + GD1a <=> CMP + H+ + GT1b  (cytosol)
   Genes: 2042030_._3_._peg_._1480

169. rxn06759, EC 2.4.99.8
   CMP-N-acetylneuraminate + GM1 <=> CMP + H+ + GD1b  (cytosol)
   Genes: 2042030_._3_._peg_._1480

170. ATP:nucleoside-phosphate phosphotransferase, EC 2.7.4.4
   ATP + Nucleoside phosphate <=> ADP + NDP  (cytosol)
   Genes: 2042030_._3_._peg_._1484

171. CDP-diacylglycerol synthetase (n-C14:1), EC 2.7.7.41
   CTP + 1,2-ditetradec-7-enoyl-sn-glycerol 3-phosphate <=> PPi + H+ + CDP-1,2-ditetradec-7-enoylglycerol  (cytosol)
   Genes: 2042030_._3_._peg_._1903

172. O3-acetyl-L-serine:thiosulfate 2-amino-2-carboxyethyltransferase (reducing, L-cysteine-forming), EC 2.5.1.47, 2.5.1.49
   H2S2O3 + O-Acetyl-L-serine + trdrd => Acetate + H+ + Sulfite + L-Cysteine + trdox  (cytosol)
   Genes: 2042030_._3_._peg_._1923

173. citrate oxaloacetate-lyase (forming acetate from the pro-S carboxymethyl group of citrate), EC 4.1.3.6
   Citrate <=> Acetate + Oxaloacetate  (cytosol)
   Genes: 2042030_._3_._peg_._296 or 2042030_._3_._peg_._297 or 2042030_._3_._peg_._295

174. rxn02687, EC 1.1.1.379, 1.2.1.-
   NAD + (R)-Mandelate <=> NADH + H+ + Benzoylformate  (cytosol)
   Genes: 2042030_._3_._peg_._778

175. ATP:sedoheptulose 1-phosphotransferase, EC 2.7.1.3
   ATP + Volemulose <=> ADP + Sedoheptulose 1-phosphate  (cytosol)
   Genes: 2042030_._3_._peg_._1166

176. reduced-riboflavin:NAD+ oxidoreductase, EC 1.5.1.30, 1.5.1.41
   NADH + 2 H+ + Riboflavin <=> NAD + Reduced riboflavin  (cytosol)
   Genes: 2042030_._3_._peg_._1477

177. NAD kinase (dTTP), EC 2.7.1.23
   NAD + TTP <=> NADP + H+ + dTDP  (cytosol)
   Genes: 2042030_._3_._peg_._2093

178. methionyl aminopeptidase
   H2O + gly-pro-L => Glycine + L-Proline  (cytosol)
   Genes: 2042030_._3_._peg_._936 or 2042030_._3_._peg_._1473

179. isotetradecanoyl-phosphatidate cytidylyltransferase, EC 2.7.7.41
   CTP + 1,2-diisotetradecanoyl-sn-glycerol 3-phosphate <=> PPi + H+ + CDP-1,2-diisotetradecanoylglycerol  (cytosol)
   Genes: 2042030_._3_._peg_._1903

180. lactate oxidation, EC 1.1.2.3
   L-Lactate + Ubiquinone-8 => Pyruvate + Ubiquinol-8  (cytosol)
   Genes: 2042030_._3_._peg_._1687 or 2042030_._3_._peg_._290 or 2042030_._3_._peg_._860

181. Biuret amidohydrolase, EC 3.5.1.84
   H2O + H+ + Biuret <=> CO2 + NH3 + Urea  (cytosol)
   Genes: 2042030_._3_._peg_._1328 or 2042030_._3_._peg_._874

182. 14-methyl-trans-pentadec-2-enoyl-ACP:NAD+ oxidoreductase (A-specific), EC 1.3.1.0
   NADH + H+ + 14-methyl-trans-pentadec-2-enoyl-ACP => NAD + 14-methyl-pentadecanoyl-ACP  (cytosol)
   Genes: 2042030_._3_._peg_._1279

183. Undecaprenyl-diphospho-N-acetylmuramoyl-(N-acetylglucosamine)-, EC 6.3.1.2
   ATP + NH3 + Undecaprenyl-diphospho-N-acetylmuramoyl-(N-acetylglucosamine)-L-alanyl-D-glutamyl-L-lysyl-D-alanyl-D-alanine => ADP + Phosphate + H+ + Undecaprenyl-diphospho-N-acetylmuramoyl-(N-acetylglucosamine)-L-alanyl-D-glutaminyl-L-lysyl-D-alanyl-D-alanine  (cytosol)
   Genes: 2042030_._3_._peg_._411

184. 10-methyl-trans-undec-2-enoyl-ACP:NAD+ oxidoreductase (A-specific), EC 1.3.1.0
   NADH + H+ + 10-methyl-trans-undec-2-enoyl-ACP => NAD + 10-methyl-undecanoyl-ACP  (cytosol)
   Genes: 2042030_._3_._peg_._1279

185. 10-methyl-undecanoyl-ACP:malonyl-[acyl-carrier-protein] C-acyltransferase (decarboxylating), EC 2.3.1.0
   Malonyl-acyl-carrierprotein- + 10-methyl-undecanoyl-ACP => CO2 + ACP + 12-methyl-3-oxo-tridecanoyl-ACP  (cytosol)
   Genes: 2042030_._3_._peg_._1269 and 2042030_._3_._peg_._1273

186. 6-methyl-trans-hept-2-enoyl-ACP:NAD+ oxidoreductase (A-specific), EC 1.3.1.0
   NADH + H+ + 6-methyl-trans-hept-2-enoyl-ACP => NAD + 6-methyl-heptanoyl-ACP  (cytosol)
   Genes: 2042030_._3_._peg_._1279

187. 6-methyl-heptanoyl-ACP:malonyl-[acyl-carrier-protein] C-acyltransferase (decarboxylating), EC 2.3.1.0
   Malonyl-acyl-carrierprotein- + 6-methyl-heptanoyl-ACP => CO2 + ACP + 8-methyl-3-oxo-nonanoyl-ACP  (cytosol)
   Genes: 2042030_._3_._peg_._1269 and 2042030_._3_._peg_._1273

188. guanylate kinase (GMP:dATP)
   H+ + dATP + GMP <=> GDP + dADP  (cytosol)
   Genes: 2042030_._3_._peg_._1484

189. rxn03282, EC 1.1.1.1
   NAD + 5beta-Cholestane-3alpha,7alpha,26-triol <=> NADH + H+ + 3alpha,7alpha-Dihydroxy-5beta-cholestan-26-al  (cytosol)
   Genes: 2042030_._3_._peg_._1181

190. Isomaltose 6-alpha-D-glucanohydrolase, EC 3.2.1.10
   H2O + Brachiose => 2 D-Glucose  (cytosol)
   Genes: 2042030_._3_._peg_._1063

191. RNA transcription
   => RNA transcription  (cytosol)
   Genes: (2042030_._3_._peg_._470 or 2042030_._3_._peg_._557) and 2042030_._3_._peg_._1508 and 2042030_._3_._peg_._186 and 2042030_._3_._peg_._1908 and 2042030_._3_._peg_._262 and 2042030_._3_._peg_._263 and 2042030_._3_._peg_._502 and 2042030_._3_._peg_._558 and 2042030_._3_._peg_._590

192. CDP-diacylglycerol synthetase (n-C12:0), EC 2.7.7.41
   CTP + 1,2-didodecanoyl-sn-glycerol 3-phosphate <=> PPi + H+ + CDP-1,2-didodecanoylglycerol  (cytosol)
   Genes: 2042030_._3_._peg_._1903

193. alpha-D-Hexose 1-phosphate 1,6-phosphomutase, EC 5.4.2.2
   alpha-D-Hexose 1-phosphate <=> alpha-D-Hexose 6-phosphate  (cytosol)
   Genes: 2042030_._3_._peg_._1060

194. formaldehyde:NAD+ oxidoreductase (mycothiol-formylating), EC 1.2.1.-, 1.2.1.66
   NAD + Formaldehyde + Mycothiol <=> NADH + H+ + S-Formylmycothiol  (cytosol)
   Genes: 2042030_._3_._peg_._778

195. aminopeptidase, EC 3.4.13.18
   H2O + Ala-Leu => L-Alanine + L-Leucine  (cytosol)
   Genes: 2042030_._3_._peg_._936 or 2042030_._3_._peg_._1473

196. isotetradecanoyl-lipoteichoic acid synthesis (n=24), linked, unsubstituted, EC 2.7.8.12
   24 CDPglycerol + Diglucosyl-1,2 diisotetradecanoylglycerol <=> 24 CMP + 24 H+ + Isotetradecanoyllipoteichoic acid (n=24), linked, unsubstituted  (cytosol)
   Genes: 2042030_._3_._peg_._1651

197. isotetradecanoyl-lipoteichoic acid synthesis (n=24), unlinked, D-alanine substituted
   24 ATP + 24 D-Alanine + Isotetradecanoyllipoteichoic acid (n=24), linked, unsubstituted => 24 PPi + 24 AMP + 48 H+ + Isotetradecanoyllipoteichoic acid (n=24), linked, D-alanine substituted  (cytosol)
   Genes: 2042030_._3_._peg_._451

198. isotetradecanoyl-lipoteichoic acid synthesis (n=24), linked, glucose substituted, EC 2.4.1.52
   24 UDP-glucose + Isotetradecanoyllipoteichoic acid (n=24), linked, unsubstituted <=> 24 UDP + Isotetradecanoyllipoteichoic acid (n=24), linked, glucose substituted  (cytosol)
   Genes: 2042030_._3_._peg_._1647

199. Secondary_alcohol:NAD+ oxidoreductase, EC 1.1.1.1
   NAD + Secondary alcohol <=> NADH + H+ + Ketone  (cytosol)
   Genes: 2042030_._3_._peg_._1181

200. Protein biosynthesis
   => Protein biosynthesis  (cytosol)
   Genes: (2042030_._3_._peg_._418 or 2042030_._3_._peg_._623) and (2042030_._3_._peg_._521 or 2042030_._3_._peg_._577) and 2042030_._3_._peg_._106 and 2042030_._3_._peg_._1233 and 2042030_._3_._peg_._129 and 2042030_._3_._peg_._1304 and 2042030_._3_._peg_._1308 and 2042030_._3_._peg_._1471 and 2042030_._3_._peg_._1472 and 2042030_._3_._peg_._1487 and 2042030_._3_._peg_._1496 and 2042030_._3_._peg_._1532 and 2042030_._3_._peg_._1659 and 2042030_._3_._peg_._1660 and 2042030_._3_._peg_._1661 and 2042030_._3_._peg_._1684 and 2042030_._3_._peg_._1685 and 2042030_._3_._peg_._1736 and 2042030_._3_._peg_._174 and 2042030_._3_._peg_._176 and 2042030_._3_._peg_._178 and 2042030_._3_._peg_._1797 and 2042030_._3_._peg_._185 and 2042030_._3_._peg_._1879 and 2042030_._3_._peg_._1882 and 2042030_._3_._peg_._1898 and 2042030_._3_._peg_._2002 and 2042030_._3_._peg_._320 and 2042030_._3_._peg_._321 and 2042030_._3_._peg_._360 and 2042030_._3_._peg_._493 and 2042030_._3_._peg_._499 and 2042030_._3_._peg_._500 and 2042030_._3_._peg_._560 and 2042030_._3_._peg_._561 and 2042030_._3_._peg_._563 and 2042030_._3_._peg_._564 and 2042030_._3_._peg_._565 and 2042030_._3_._peg_._566 and 2042030_._3_._peg_._567 and 2042030_._3_._peg_._568 and 2042030_._3_._peg_._569 and 2042030_._3_._peg_._570 and 2042030_._3_._peg_._571 and 2042030_._3_._peg_._572 and 2042030_._3_._peg_._573 and 2042030_._3_._peg_._574 and 2042030_._3_._peg_._575 and 2042030_._3_._peg_._576 and 2042030_._3_._peg_._578 and 2042030_._3_._peg_._579 and 2042030_._3_._peg_._580 and 2042030_._3_._peg_._581 and 2042030_._3_._peg_._582 and 2042030_._3_._peg_._583 and 2042030_._3_._peg_._587 and 2042030_._3_._peg_._588 and 2042030_._3_._peg_._589 and 2042030_._3_._peg_._591 and 2042030_._3_._peg_._596 and 2042030_._3_._peg_._597 and 2042030_._3_._peg_._613 and 2042030_._3_._peg_._614 and 2042030_._3_._peg_._627 and 2042030_._3_._peg_._635 and 2042030_._3_._peg_._721 and 2042030_._3_._peg_._808 and 2042030_._3_._peg_._853 and 2042030_._3_._peg_._866 and 2042030_._3_._peg_._870 and 2042030_._3_._peg_._884 and 2042030_._3_._peg_._885 and 2042030_._3_._peg_._962 and 2042030_._3_._peg_._963 and 2042030_._3_._peg_._968

201. CDP-diacylglycerol synthetase (n-C16:1), EC 2.7.7.41
   CTP + 1,2-dihexadec-9-enoyl-sn-glycerol 3-phosphate <=> PPi + H+ + CDP-1,2-dihexadec-9-enoylglycerol  (cytosol)
   Genes: 2042030_._3_._peg_._1903

202. anteisopentadecanoyl-phosphatidate cytidylyltransferase, EC 2.7.7.41
   CTP + 1,2-dianteisopentadecanoyl-sn-glycerol 3-phosphate <=> PPi + H+ + CDP-1,2-dianteisopentadecanoylglycerol  (cytosol)
   Genes: 2042030_._3_._peg_._1903

203. Maltodextrin glucosidase (dextrin)
   5 H2O + Dextrin => 6 D-Glucose  (cytosol)
   Genes: 2042030_._3_._peg_._1063

204. UDPglucosamine 4-epimerase, EC 5.1.3.16
   UDP-glucosamine <=> UDP-galactosamine  (cytosol)
   Genes: 2042030_._3_._peg_._393

205. Arbutin 6-phosphate glucohydrolase, EC 3.2.1.86
   H2O + Arbutin-6P <=> D-glucose-6-phosphate + Quinol  (cytosol)
   Genes: 2042030_._3_._peg_._1016 or 2042030_._3_._peg_._1701 or 2042030_._3_._peg_._525 or 2042030_._3_._peg_._763 or 2042030_._3_._peg_._770

206. O-Acylcarnitine acylhydrolase, EC 3.1.1.28
   H2O + O-Acylcarnitine <=> Carboxylic acid + H+ + Carnitine  (cytosol)
   Genes: 2042030_._3_._peg_._2089

207. rxn07056, EC 3.5.1.1, 3.5.1.12, 3.5.1.19
   H2O + Amide <=> NH3 + Carboxylic acid  (cytosol)
   Genes: 2042030_._3_._peg_._1708

208. 6-phospho-beta-glucosidase
   H2O + Salicin-6P => D-glucose-6-phosphate + Saligenin  (cytosol)
   Genes: 2042030_._3_._peg_._1016 or 2042030_._3_._peg_._1701 or 2042030_._3_._peg_._525 or 2042030_._3_._peg_._763 or 2042030_._3_._peg_._770

209. ATP:erythritol 4-phosphotransferase, EC 2.7.1.27
   ATP + Phycite <=> ADP + D-Erythritol 4-phosphate  (cytosol)
   Genes: 2042030_._3_._peg_._1067

210. 3-Oxooctodecanoyl-ACP:malonyl-[acyl-carrier-protein] C-acyltransferase (decarboxylating), EC 2.3.1.0
   hexadecanoyl-acp + Malonyl-acyl-carrierprotein- => CO2 + ACP + 3-Oxooctodecanoyl-ACP  (cytosol)
   Genes: 2042030_._3_._peg_._1269 and 2042030_._3_._peg_._1273

211. rxn04132
   H2O + 5-Hydroxyisourate => CO2 + H+ + (R)-Allantoin  (cytosol)

212. L-Lactate dehydrogenase (menaquinone), EC 1.1.2.3
   L-Lactate + Menaquinone 8 => Pyruvate + Menaquinol 8  (cytosol)
   Genes: 2042030_._3_._peg_._1687 or 2042030_._3_._peg_._290 or 2042030_._3_._peg_._860

213. anteisopentadecanoyl-lipoteichoic acid synthesis (n=24), linked, unsubstituted, EC 2.7.8.12
   24 CDPglycerol + Diglucosyl-1,2 dianteisopentadecanoylglycerol <=> 24 CMP + 24 H+ + Anteisopentadecanoyllipoteichoic acid (n=24), linked, unsubstituted  (cytosol)
   Genes: 2042030_._3_._peg_._1651

214. anteisopentadecanoyl-lipoteichoic acid synthesis (n=24), linked, glucose substituted, EC 2.4.1.52
   24 UDP-glucose + Anteisopentadecanoyllipoteichoic acid (n=24), linked, unsubstituted <=> 24 UDP + Anteisopentadecanoyllipoteichoic acid (n=24), linked, glucose substituted  (cytosol)
   Genes: 2042030_._3_._peg_._1647

215. anteisopentadecanoyl-lipoteichoic acid synthesis (n=24), unlinked, D-alanine substituted
   24 ATP + 24 D-Alanine + Anteisopentadecanoyllipoteichoic acid (n=24), linked, unsubstituted => 24 PPi + 24 AMP + 47 H+ + Anteisopentadecanoyllipoteichoic acid (n=24), linked, D-alanine substituted  (cytosol)
   Genes: 2042030_._3_._peg_._451

216. ATP:protein-L-histidine N(pi)-phosphotransferase, EC 2.7.13.1
   ATP + Protein histidine <=> ADP + H+ + Protein N-pros-phosphohistidine  (cytosol)
   Genes: 2042030_._3_._peg_._1064 or 2042030_._3_._peg_._1406 or 2042030_._3_._peg_._1865 or 2042030_._3_._peg_._735

217. CDP-diacylglycerol synthetase (n-C18:1), EC 2.7.7.41
   CTP + 1,2-dioctadec-11-enoyl-sn-glycerol 3-phosphate <=> PPi + H+ + CDP-1,2-dioctadec-11-enoylglycerol  (cytosol)
   Genes: 2042030_._3_._peg_._1903

218. rxn06750, EC 2.4.99.8
   CMP-N-acetylneuraminate + GM2 <=> CMP + H+ + GD2  (cytosol)
   Genes: 2042030_._3_._peg_._1480

219. malonate carboxy-lyase (biotin-independent/biotin-dependent), EC 4.1.1.88, 4.1.1.89
   H+ + Malonate => CO2 + Acetate  (cytosol)
   Genes: 2042030_._3_._peg_._1021 and 2042030_._3_._peg_._1021 and 2042030_._3_._peg_._1023

220. CDP-diacylglycerol synthetase (n-C16:0), EC 2.7.7.41
   CTP + 1,2-dihexadecanoyl-sn-glycerol 3-phosphate <=> PPi + H+ + CDP-1,2-dihexadecanoylglycerol  (cytosol)
   Genes: 2042030_._3_._peg_._1903

221. 4-methyl-trans-pent-2-enoyl-ACP:NAD+ oxidoreductase (A-specific), EC 1.3.1.0
   NADH + H+ + 4-methyl-trans-pent-2-enoyl-ACP => NAD + 4-methyl-pentanoyl-ACP  (cytosol)
   Genes: 2042030_._3_._peg_._1279

222. 4-methyl-pentanoyl-ACP:malonyl-[acyl-carrier-protein] C-acyltransferase (decarboxylating), EC 2.3.1.0
   Malonyl-acyl-carrierprotein- + 4-methyl-pentanoyl-ACP => CO2 + ACP + 6-methyl-3-oxo-heptanoyl-ACP  (cytosol)
   Genes: 2042030_._3_._peg_._1269 and 2042030_._3_._peg_._1273

223. 12-methyl-trans-tridec-2-enoyl-ACP:NAD+ oxidoreductase (A-specific), EC 1.3.1.0
   NADH + H+ + 12-methyl-trans-tridec-2-enoyl-ACP => NAD + 12-methyl-tridecanoyl-ACP  (cytosol)
   Genes: 2042030_._3_._peg_._1279

224. 12-methyl-tridecanoyl-ACP:malonyl-[acyl-carrier-protein] C-acyltransferase (decarboxylating), EC 2.3.1.0
   Malonyl-acyl-carrierprotein- + 12-methyl-tridecanoyl-ACP => CO2 + ACP + 14-methyl-3-oxo-pentadecanoyl-ACP  (cytosol)
   Genes: 2042030_._3_._peg_._1269 and 2042030_._3_._peg_._1273

225. [Protein]-L-serine epimerase, EC 5.1.1.16
   Protein serine <=> [Protein]-D-serine  (cytosol)
   Genes: 2042030_._3_._peg_._1789

226. ADP:D-ribose-5-phosphate adenylyltransferase, EC 2.7.7.35
   ADP + ribose-5-phosphate <=> Phosphate + ADPribose  (cytosol)
   Genes: 2042030_._3_._peg_._1645

227. isopentadecanoyl-lipoteichoic acid synthesis (n=24), linked, unsubstituted, EC 2.7.8.12
   24 CDPglycerol + Diglucosyl-1,2 diisopentadecanoylglycerol <=> 24 CMP + 24 H+ + Isopentadecanoyllipoteichoic acid (n=24), linked, unsubstituted  (cytosol)
   Genes: 2042030_._3_._peg_._1651

228. isopentadecanoyl-lipoteichoic acid synthesis (n=24), linked, glucose substituted, EC 2.4.1.52
   24 UDP-glucose + Isopentadecanoyllipoteichoic acid (n=24), linked, unsubstituted <=> 24 UDP + Isopentadecanoyllipoteichoic acid (n=24), linked, glucose substituted  (cytosol)
   Genes: 2042030_._3_._peg_._1647

229. isopentadecanoyl-lipoteichoic acid synthesis (n=24), unlinked, D-alanine substituted
   24 ATP + 24 D-Alanine + Isopentadecanoyllipoteichoic acid (n=24), linked, unsubstituted => 24 PPi + 24 AMP + 48 H+ + Isopentadecanoyllipoteichoic acid (n=24), linked, D-alanine substituted  (cytosol)
   Genes: 2042030_._3_._peg_._451

230. CMP-N-acetylneuraminate:alpha-N-acetylneuraminyl-2,3-beta-D-galactoside alpha-2,8-N-acetylneuraminyltransferase, EC 2.4.99.8
   CMP-N-acetylneuraminate + alpha-N-Acetylneuraminyl-2,3-beta-D-galactosyl-R <=> CMP + H+ + alpha-N-Acetylneuraminyl-2,8-alpha-N-acetylneuraminyl-2,3-beta-D- galactosyl-R  (cytosol)
   Genes: 2042030_._3_._peg_._1480

231. Lysolecithin 2,3-acylmutase, EC 5.4.1.1
   3-Lysolecithin <=> 2-Lysolecithin  (cytosol)
   Genes: 2042030_._3_._peg_._533

232. isopentadecanoyl-phosphatidate cytidylyltransferase, EC 2.7.7.41
   CTP + 1,2-diisopentadecanoyl-sn-glycerol 3-phosphate <=> PPi + H+ + CDP-1,2-diisopentadecanoylglycerol  (cytosol)
   Genes: 2042030_._3_._peg_._1903

233. 6-phospho-beta-D-glucosyl-(1->4)-D-glucose 6-phosphoglucohydrolase, EC 3.2.1.86
   H2O + cellobiose 6-phoshate => D-Glucose + D-glucose-6-phosphate  (cytosol)
   Genes: (2042030_._3_._peg_._1016 or 2042030_._3_._peg_._1701 or 2042030_._3_._peg_._525 or 2042030_._3_._peg_._763 or 2042030_._3_._peg_._770) or (2042030_._3_._peg_._1016 or 2042030_._3_._peg_._1701 or 2042030_._3_._peg_._525 or 2042030_._3_._peg_._763 or 2042030_._3_._peg_._770)

234. 8-methyl-trans-non-2-enoyl-ACP:NAD+ oxidoreductase (A-specific), EC 1.3.1.0
   NADH + H+ + 8-methyl-trans-non-2-enoyl-ACP => NAD + 8-methyl-nonanoyl-ACP  (cytosol)
   Genes: 2042030_._3_._peg_._1279

235. 8-methyl-nonanoyl-ACP:malonyl-[acyl-carrier-protein] C-acyltransferase (decarboxylating), EC 2.3.1.0
   Malonyl-acyl-carrierprotein- + 8-methyl-nonanoyl-ACP => CO2 + ACP + 10-methyl-3-oxo-undecanoyl-ACP  (cytosol)
   Genes: 2042030_._3_._peg_._1269 and 2042030_._3_._peg_._1273

236. myristoyl-lipoteichoic acid synthesis (n=24), linked, unsubstituted, EC 2.7.8.12
   24 CDPglycerol + Diglucosyl-1,2 dimyristoylglycerol <=> 24 CMP + 24 H+ + Myristoyllipoteichoic acid (n=24), linked, unsubstituted  (cytosol)
   Genes: 2042030_._3_._peg_._1651

237. myristoyl-lipoteichoic acid synthesis (n=24), unlinked, D-alanine substituted
   24 ATP + 24 D-Alanine + Myristoyllipoteichoic acid (n=24), linked, unsubstituted => 24 PPi + 24 AMP + 50 H+ + Myristoyllipoteichoic acid (n=24), linked, D-alanine substituted  (cytosol)
   Genes: 2042030_._3_._peg_._451

238. myristoyl-lipoteichoic acid synthesis (n=24), linked, glucose substituted, EC 2.4.1.52
   24 UDP-glucose + Myristoyllipoteichoic acid (n=24), linked, unsubstituted <=> 24 UDP + Myristoyllipoteichoic acid (n=24), linked, glucose substituted  (cytosol)
   Genes: 2042030_._3_._peg_._1647

239. Undecaprenyl-diphospho-N-acetylmuramoyl-(N-acetylglucosamine)-, EC 6.3.1.2
   ATP + NH3 + Undecaprenyl-diphospho-N-acetylmuramoyl--N-acetylglucosamine-L-ala-D-glu-meso-2-6-diaminopimeloyl-D-ala-D-ala => ADP + Phosphate + H+ + Undecaprenyl-diphospho-N-acetylmuramoyl-(N-acetylglucosamine)-L-alanyl-D-glutaminyl-meso-2,6-diaminopimeloyl-D-alanyl-D-alanine  (cytosol)
   Genes: 2042030_._3_._peg_._411

240. CDP-glycerol:poly(glycerophosphate) glycerophosphotransferase, EC 2.7.8.12
   45 CDPglycerol + N-Acetyl-beta-D-mannosaminyl-1,4-N-acetyl-D- glucosaminyldiphosphoundecaprenol <=> 45 CMP + 45 H+ + Prenol-45n teichoic acid  (cytosol)
   Genes: 2042030_._3_._peg_._1651 and 2042030_._3_._peg_._1651

241. Poly(glycerol-phosphate) alpha-glucosyltransferase, EC 2.4.1.52
   45 UDP-glucose + Prenol-45n teichoic acid <=> 45 UDP + Prenol-45n teichoic acid-glucose substituted  (cytosol)
   Genes: 2042030_._3_._peg_._1647

242. D-alanine-poly(phosphoribitol) ligase, EC 6.1.1.13
   45 ATP + 45 D-Alanine + Prenol-45n teichoic acid => 45 PPi + 45 AMP + 90 H+ + Prenol-45n teichoic acid-alanine substituted  (cytosol)
   Genes: 2042030_._3_._peg_._448 and 2042030_._3_._peg_._449 and 2042030_._3_._peg_._451

243. adenylate kinase (Inorganic triphosphate)
   AMP + Triphosphate <=> ADP + PPi  (cytosol)
   Genes: 2042030_._3_._peg_._585

244. rxn04133
   H2O + 5-Hydroxyisourate => CO2 + H+ + Allantoin  (cytosol)

245. palmitoyl-lipoteichoic acid synthesis (n=24), linked, unsubstituted, EC 2.7.8.12
   24 CDPglycerol + Diglucosyl-1,2 dipalmitoylglycerol <=> 24 CMP + 24 H+ + Palmitoyllipoteichoic acid (n=24), linked, unsubstituted  (cytosol)
   Genes: 2042030_._3_._peg_._1651

246. palmitoyl-lipoteichoic acid synthesis (n=24), linked, glucose substituted, EC 2.4.1.52
   24 UDP-glucose + Palmitoyllipoteichoic acid (n=24), linked, unsubstituted <=> 24 UDP + Palmitoyllipoteichoic acid (n=24), linked, glucose substituted  (cytosol)
   Genes: 2042030_._3_._peg_._1647

247. palmitoyl-lipoteichoic acid synthesis (n=24), unlinked, D-alanine substituted
   24 ATP + 24 D-Alanine + Palmitoyllipoteichoic acid (n=24), linked, unsubstituted => 24 PPi + 24 AMP + 48 H+ + Palmitoyllipoteichoic acid (n=24), linked, D-alanine substituted  (cytosol)
   Genes: 2042030_._3_._peg_._451

248. hydrogen peroxide reductase (thioredoxin), EC 1.11.1.-
   H2O2 + trdrd => 2 H2O + trdox  (cytosol)
   Genes: Thioredoxin

249. trans-Octodec-2-enoyl-ACP:NAD+ oxidoreductase (A-specific), EC 1.3.1.0
   NADH + H+ + trans-Octodec-2-enoyl-ACP => NAD + Octodecanoyl-ACP  (cytosol)
   Genes: 2042030_._3_._peg_._1279

250. CDP-diacylglycerol synthetase (n-C14:0), EC 2.7.7.41
   CTP + 1,2-ditetradecanoyl-sn-glycerol 3-phosphate <=> PPi + H+ + CDP-1,2-ditetradecanoylglycerol  (cytosol)
   Genes: 2042030_._3_._peg_._1903

251. 2-octaprenylphenol hydroxylase
   O2 + 2 2-Octaprenylphenol => 2 2-Octaprenyl-6-hydroxyphenol  (cytosol)

252. cob(II)yrinic acid a,c-diamide reductase
   NAD + H+ + 2 Cob(I)yrinate diamide => NADH + 2 Cob(II)yrinate diamide  (cytosol)

253. Adenosine 3',5'-bisphosphate 3'-phosphohydrolase, EC 3.1.3.7
   H2O + Adenosine 3-5-bisphosphate => Phosphate + AMP  (cytosol)

254. Lysophospholipase L1 (2-acylglycerophosphoglycerol, n-C18:0) (periplasm), EC 3.1.1.5
   H+ + ocdca + Glycerophosphoglycerol => H2O + 1-Acyl-sn-glycero-3-phosphoglycerol octadecanoyl  (cytosol)

255. Phospholipase A2 (phosphatidylglycerol, n-C18:0) (periplasm), EC 3.1.1.4
   H+ + ocdca + 1-Acyl-sn-glycero-3-phosphoglycerol octadecanoyl => H2O + Phosphatidylglycerol dioctadecanoyl  (cytosol)

256. stearoyl-cardiolipin synthase
   2 Phosphatidylglycerol dioctadecanoyl => Glycerol + Stearoylcardiolipin (B. subtilis)  (cytosol)

257. Lysophospholipase L2 (2-acylglycerophosphoethanolamine, n-C18:0), EC 3.1.1.5
   H+ + Glycerophosphoethanolamine + ocdca => H2O + 2-Acyl-sn-glycero-3-phosphoethanolamine (n-C18:0)  (cytosol)

258. Phospholipase A1 (phosphatidylethanolamine, n-C18:0) (periplasm), EC 3.1.1.32
   H+ + ocdca + 2-Acyl-sn-glycero-3-phosphoethanolamine (n-C18:0) => H2O + phosphatidylethanolamine dioctadecanoyl  (cytosol)

259. TECA4S
   H2O + 30 UDP-glucose + 30 UDP-N-acetyl-D-galactosamine => 30 UDP + 30 H+ + 30 UMP + tcam  (cytosol)

260. 2-octaprenyl-6-methoxyphenol hydroxylase
   O2 + 2-Octaprenyl-6-methoxyphenol => H2O + 2-Octaprenyl-6-methoxy-1,4-benzoquinone  (cytosol)

261. trans-hexaprenyltranstransferase, EC 2.5.1.-, 2.5.1.30
   Isopentenyldiphosphate + all-trans-Hexaprenyl diphosphate => PPi + H+ + all-trans-Heptaprenyl diphosphate  (cytosol)

262. rxn12008, EC 2.5.1.-
   Isopentenyldiphosphate + all-trans-Heptaprenyl diphosphate => PPi + H+ + Farnesylfarnesylgeraniol  (cytosol)

263. biotin-carboxyl-carrier-protein:carbon-dioxide ligase (ADP-forming), EC 6.3.4.14
   ATP + H2CO3 + Holo-[carboxylase] <=> ADP + Phosphate + H+ + Carboxybiotin-carboxyl-carrier protein  (cytosol)
   Genes: 2042030_._3_._peg_._1274 and 2042030_._3_._peg_._1276 and 2042030_._3_._peg_._1280

264. Acetyl-CoA:carbon-dioxide ligase (ADP-forming), EC 6.4.1.2
   Acetyl-CoA + Carboxybiotin-carboxyl-carrier protein => Malonyl-CoA + Holo-[carboxylase]  (cytosol)
   Genes: 2042030_._3_._peg_._1277 and 2042030_._3_._peg_._1278

265. S-Adenosyl-L-methionine:unsaturated-phospholipid methyltransferase (methenylating), EC 2.1.1.16
   S-Adenosyl-L-methionine + Phospholipid olefinic fatty acid <=> S-Adenosyl-homocysteine + H+ + Phospholipid methylene fatty acid  (cytosol)
   Genes: 2042030_._3_._peg_._401

266. precorrin-5 C1-methyltransferase, EC 2.1.1.-
   S-Adenosyl-homocysteine + H+ + Acetaldehyde + Cobalt-precorrin 6 => H2O + S-Adenosyl-L-methionine + Cobalt-precorrin 5  (cytosol)

267. precorrin-6Y C5,15-methyltransferase (decarboxylating), EC 2.1.1.132
   CO2 + 2 S-Adenosyl-homocysteine + H+ + Cobalt-precorrin 8 => 2 S-Adenosyl-L-methionine + Cobalt-precorrin 6B  (cytosol)

268. S-adenosylmethione:2-demthylmenaquinone methyltransferase (menaquinone 7)
   S-Adenosyl-homocysteine + H+ + Menaquinone 7 => S-Adenosyl-L-methionine + 2dmmq7  (cytosol)

269. 1,4-dihydroxy-2-naphthoate octaprenyltransferase
   NADH + CO2 + PPi + H+ + 2dmmq7 => NAD + 1-4-Dihydroxy-2-naphthoate + all-trans-Heptaprenyl diphosphate  (cytosol)

270. Cobalt-precorrin-2 C(20)-methyltransferase, EC 2.1.1.151
   S-Adenosyl-homocysteine + Cobalt-precorrin 3 => S-Adenosyl-L-methionine + 2 H+ + Cobalt-precorrin 2  (cytosol)